Pathway: Biosynthesis of secondary metabolites - Zobellia laminariae (part 1 of 2)
KEGG pathway zla01110
Organism: Zobellia laminariae (Prokaryotes > Bacteria > Bacteroidota > Zobellia)
The steps and any description are KEGG's general ones. This genome's genes are matched to them by orthology.
Only part of this genome's gene assignments is listed here.
Class: Pathway map

dTDP-L-Rha biosynthesis, Glc-1P => dTDP-L-Rha (module M00793, complete in this genome):
1) D-Glucose 1-phosphate <=> dTDP-glucose. dTTP + D-Glucose 1-phosphate <=> Diphosphate + dTDP-glucose (R02328, EC 2.7.7.24). Catalysed by glucose-1-phosphate thymidylyltransferase: rfbA (Q5W13_08605).
2) dTDP-glucose <=> dTDP-4-oxo-6-deoxy-D-glucose. dTDP-glucose <=> dTDP-4-oxo-6-deoxy-D-glucose + H2O (R06513, EC 4.2.1.46). Catalysed by dTDP-glucose 4,6-dehydratase: rfbB (Q5W13_08600).
3) dTDP-4-oxo-6-deoxy-D-glucose <=> dTDP-4-dehydro-beta-L-rhamnose (R06514, EC 5.1.3.13). Catalysed by dTDP-4-dehydrorhamnose 3,5-epimerase: rfbC (Q5W13_08610).
4) dTDP-4-dehydro-beta-L-rhamnose <=> dTDP-L-rhamnose. dTDP-L-rhamnose + NADP+ <=> dTDP-4-dehydro-beta-L-rhamnose + NADPH + H+ (R02777, EC 1.1.1.133). Catalysed by dTDP-4-dehydrorhamnose reductase: rfbD (Q5W13_08615).

C10-C20 isoprenoid biosynthesis, bacteria (module M00364, complete in this genome):
1) Dimethylallyl diphosphate + Isopentenyl diphosphate <=> Geranyl diphosphate. Dimethylallyl diphosphate + Isopentenyl diphosphate <=> Diphosphate + Geranyl diphosphate (R01658, EC 2.5.1.1). Catalysed by geranylgeranyl diphosphate synthase, type II: Q5W13_09610.
2) Geranyl diphosphate + Isopentenyl diphosphate <=> trans,trans-Farnesyl diphosphate. Geranyl diphosphate + Isopentenyl diphosphate <=> Diphosphate + trans,trans-Farnesyl diphosphate (R02003, EC 2.5.1.10). Catalysed by geranylgeranyl diphosphate synthase, type II: Q5W13_09610.
3) trans,trans-Farnesyl diphosphate + Isopentenyl diphosphate <=> Geranylgeranyl diphosphate. trans,trans-Farnesyl diphosphate + Isopentenyl diphosphate <=> Diphosphate + Geranylgeranyl diphosphate (R02061, EC 2.5.1.29). Catalysed by geranylgeranyl diphosphate synthase, type II: Q5W13_09610.

Valine/isoleucine biosynthesis, pyruvate => valine / 2-oxobutanoate => isoleucine (module M00019, partly present):
1) Pyruvate <=> (S)-2-Acetolactate. (S)-2-Acetolactate + CO2 <=> 2 Pyruvate (R00226, EC 2.2.1.6). Catalysed by acetolactate synthase I/III small subunit: ilvN (Q5W13_22085).
2) (S)-2-Acetolactate <=> 3-Hydroxy-3-methyl-2-oxobutanoic acid (R05071, EC 1.1.1.86). Catalysed by ketol-acid reductoisomerase: ilvC (Q5W13_22080).
3) 3-Hydroxy-3-methyl-2-oxobutanoic acid <=> (R)-2,3-Dihydroxy-3-methylbutanoate. (R)-2,3-Dihydroxy-3-methylbutanoate + NADP+ <=> 3-Hydroxy-3-methyl-2-oxobutanoic acid + NADPH + H+ (R04440, EC 1.1.1.86). Catalysed by ketol-acid reductoisomerase: ilvC.
- Alternative to steps 2-3: (S)-2-Acetolactate => (R)-2,3-Dihydroxy-3-methylbutanoate. (R)-2,3-Dihydroxy-3-methylbutanoate + NADP+ <=> (S)-2-Acetolactate + NADPH + H+ (R04439, EC 1.1.1.86). Catalysed by ketol-acid reductoisomerase: ilvC.
4) (R)-2,3-Dihydroxy-3-methylbutanoate <=> 3-Methyl-2-oxobutanoic acid. Reaction R04441.
5) 3-Methyl-2-oxobutanoic acid <=> L-Valine. L-Valine + 2-Oxoglutarate <=> 3-Methyl-2-oxobutanoic acid + L-Glutamate (R01214, EC 2.6.1.42). Catalysed by branched-chain amino acid aminotransferase: Q5W13_14075, Q5W13_18560.
6) New starting compound: 2-Oxobutanoate <=> (S)-2-Aceto-2-hydroxybutanoate. Pyruvate + 2-Oxobutanoate <=> (S)-2-Aceto-2-hydroxybutanoate + CO2 (R08648, EC 2.2.1.6). Catalysed by acetolactate synthase I/III small subunit: ilvN.
7) (S)-2-Aceto-2-hydroxybutanoate <=> (R)-3-Hydroxy-3-methyl-2-oxopentanoate (R05069, EC 1.1.1.86). Catalysed by ketol-acid reductoisomerase: ilvC.
8) (R)-3-Hydroxy-3-methyl-2-oxopentanoate <=> (R)-2,3-Dihydroxy-3-methylpentanoate. (R)-2,3-Dihydroxy-3-methylpentanoate + NADP+ <=> (R)-3-Hydroxy-3-methyl-2-oxopentanoate + NADPH + H+ (R05068, EC 1.1.1.86). Catalysed by ketol-acid reductoisomerase: ilvC.
9) (R)-2,3-Dihydroxy-3-methylpentanoate <=> (S)-3-Methyl-2-oxopentanoic acid. Reaction R05070.
10) (S)-3-Methyl-2-oxopentanoic acid <=> L-Isoleucine. L-Isoleucine + 2-Oxoglutarate <=> (S)-3-Methyl-2-oxopentanoic acid + L-Glutamate (R02199, EC 2.6.1.42). Catalysed by branched-chain amino acid aminotransferase: Q5W13_14075, Q5W13_18560.

Heme biosynthesis, plants and bacteria, glutamate => heme (module M00121, partly present):
1) L-Glutamate <=> L-Glutamyl-tRNA(Glu). tRNA(Glu) + L-Glutamate + ATP <=> L-Glutamyl-tRNA(Glu) + Diphosphate + AMP (R05578, EC 6.1.1.17). Catalysed by glutamyl-tRNA synthetase: gltX (Q5W13_08480).
2) L-Glutamyl-tRNA(Glu) <=> (S)-4-Amino-5-oxopentanoate. L-Glutamyl-tRNA(Glu) + NADPH + H+ <=> (S)-4-Amino-5-oxopentanoate + tRNA(Glu) + NADP+ (R04109, EC 1.2.1.70). Catalysed by glutamyl-tRNA reductase: hemA (Q5W13_09185).
3) (S)-4-Amino-5-oxopentanoate <=> 5-Aminolevulinate. Reaction R02272.
4) 5-Aminolevulinate <=> Porphobilinogen. Reaction R00036.
5) Porphobilinogen <=> Hydroxymethylbilane. 4 Porphobilinogen + H2O <=> Hydroxymethylbilane + 4 Ammonia (R00084, EC 2.5.1.61). Catalysed by hydroxymethylbilane synthase: hemC (Q5W13_09180).
6) Hydroxymethylbilane <=> Uroporphyrinogen III. Hydroxymethylbilane <=> Uroporphyrinogen III + H2O (R03165, EC 4.2.1.75). Catalysed by uroporphyrinogen-III synthase: Q5W13_10665.
7) Uroporphyrinogen III <=> Coproporphyrinogen III. Uroporphyrinogen III <=> Coproporphyrinogen III + 4 CO2 (R03197, EC 4.1.1.37). Catalysed by uroporphyrinogen decarboxylase: hemE (Q5W13_09175).
8) Coproporphyrinogen III <=> Protoporphyrinogen IX. Coproporphyrinogen III + Oxygen <=> Protoporphyrinogen IX + 2 CO2 + 2 H2O (R03220, EC 1.3.3.3). Catalysed by coproporphyrinogen III oxidase: hemF (Q5W13_09165). Alternatively: Coproporphyrinogen III + 2 S-Adenosyl-L-methionine <=> Protoporphyrinogen IX + 2 CO2 + 2 L-Methionine + 2 5'-Deoxyadenosine (R06895, EC 1.3.98.3). Catalysed by oxygen-independent coproporphyrinogen III oxidase: hemN (Q5W13_11210).
9) Protoporphyrinogen IX => Protoporphyrin. Reaction R03222 or R09489 or R12605.
10) Protoporphyrin <=> Heme. Protoporphyrin + Fe2+ <=> Heme + 2 H+ (R00310, EC 4.98.1.1). Catalysed by protoporphyrin/coproporphyrin ferrochelatase: hemH (Q5W13_09225).

Lysine biosynthesis, DAP aminotransferase pathway, aspartate => lysine (module M00527, partly present):
1) L-Aspartate <=> 4-Phospho-L-aspartate. Reaction R00480.
2) 4-Phospho-L-aspartate <=> L-Aspartate 4-semialdehyde. Reaction R02291.
3) L-Aspartate 4-semialdehyde <=> (2S,4S)-4-Hydroxy-2,3,4,5-tetrahydrodipicolinate. L-Aspartate 4-semialdehyde + Pyruvate <=> (2S,4S)-4-Hydroxy-2,3,4,5-tetrahydrodipicolinate + H2O (R10147, EC 4.3.3.7). Catalysed by 4-hydroxy-tetrahydrodipicolinate synthase: Q5W13_00110.
4) (2S,4S)-4-Hydroxy-2,3,4,5-tetrahydrodipicolinate <=> 2,3,4,5-Tetrahydrodipicolinate. 2,3,4,5-Tetrahydrodipicolinate + NAD+ + H2O <=> (2S,4S)-4-Hydroxy-2,3,4,5-tetrahydrodipicolinate + NADH + H+ (R04198, EC 1.17.1.8). Catalysed by 4-hydroxy-tetrahydrodipicolinate reductase: dapB (Q5W13_23870). Alternatively: 2,3,4,5-Tetrahydrodipicolinate + NADP+ + H2O <=> (2S,4S)-4-Hydroxy-2,3,4,5-tetrahydrodipicolinate + NADPH + H+ (R04199, EC 1.17.1.8). Catalysed by 4-hydroxy-tetrahydrodipicolinate reductase: dapB.
5) 2,3,4,5-Tetrahydrodipicolinate <=> LL-2,6-Diaminoheptanedioate. LL-2,6-Diaminoheptanedioate + 2-Oxoglutarate <=> 2,3,4,5-Tetrahydrodipicolinate + L-Glutamate + H2O (R07613, EC 2.6.1.83). Catalysed by LL-diaminopimelate aminotransferase: Q5W13_04040.
6) LL-2,6-Diaminoheptanedioate <=> meso-2,6-Diaminoheptanedioate (R02735, EC 5.1.1.7). Catalysed by diaminopimelate epimerase: dapF (Q5W13_17210).
7) meso-2,6-Diaminoheptanedioate <=> L-Lysine. meso-2,6-Diaminoheptanedioate <=> L-Lysine + CO2 (R00451, EC 4.1.1.20). Catalysed by diaminopimelate decarboxylase: lysA (Q5W13_14295).

Tryptophan biosynthesis, chorismate => tryptophan (module M00023, partly present):
1) Chorismate <=> Anthranilate. Chorismate + Ammonia <=> Anthranilate + Pyruvate + H2O (R00985, EC 4.1.3.27). Catalysed by anthranilate synthase component I: Q5W13_03135. Alternatively: Chorismate + L-Glutamine <=> Anthranilate + Pyruvate + L-Glutamate (R00986, EC 4.1.3.27). Catalysed by anthranilate synthase component I: Q5W13_03135.
2) Anthranilate <=> N-(5-Phospho-D-ribosyl)anthranilate. N-(5-Phospho-D-ribosyl)anthranilate + Diphosphate <=> Anthranilate + 5-Phospho-alpha-D-ribose 1-diphosphate (R01073, EC 2.4.2.18). Catalysed by anthranilate phosphoribosyltransferase: trpD (Q5W13_03145).
3) N-(5-Phospho-D-ribosyl)anthranilate <=> 1-(2-Carboxyphenylamino)-1-deoxy-D-ribulose 5-phosphate (R03509, EC 5.3.1.24). Catalysed by phosphoribosylanthranilate isomerase: Q5W13_03155.
4) 1-(2-Carboxyphenylamino)-1-deoxy-D-ribulose 5-phosphate <=> Indoleglycerol phosphate. 1-(2-Carboxyphenylamino)-1-deoxy-D-ribulose 5-phosphate <=> Indoleglycerol phosphate + CO2 + H2O (R03508, EC 4.1.1.48). Catalysed by indole-3-glycerol phosphate synthase: trpC (Q5W13_03150).
5) Indoleglycerol phosphate <=> L-Tryptophan. L-Serine + Indoleglycerol phosphate <=> L-Tryptophan + D-Glyceraldehyde 3-phosphate + H2O (R02722, EC 4.2.1.20). Catalysed by tryptophan synthase alpha chain: trpA (Q5W13_03165); tryptophan synthase beta chain: trpB (Q5W13_03160).

Siroheme biosynthesis, glutamyl-tRNA => siroheme (module M00846, partly present):
1) L-Glutamyl-tRNA(Glu) <=> (S)-4-Amino-5-oxopentanoate. Reaction R04109 (hemA), as in step 2 of module M00121.
2) (S)-4-Amino-5-oxopentanoate <=> 5-Aminolevulinate. Reaction R02272.
3) 5-Aminolevulinate <=> Porphobilinogen. Reaction R00036.
4) Porphobilinogen <=> Hydroxymethylbilane. Reaction R00084 (hemC), as in step 5 of module M00121.
5) Hydroxymethylbilane <=> Uroporphyrinogen III. Reaction R03165 (Q5W13_10665), as in step 6 of module M00121.
6) Uroporphyrinogen III <=> Precorrin 2. 2 S-Adenosyl-L-methionine + Uroporphyrinogen III <=> 2 S-Adenosyl-L-homocysteine + Precorrin 2 (R03194, EC 2.1.1.107). Catalysed by uroporphyrin-III C-methyltransferase: cobA (Q5W13_04100).
7) Precorrin 2 <=> Sirohydrochlorin. Precorrin 2 + NAD+ <=> Sirohydrochlorin + NADH + H+ (R03947, EC 1.3.1.76). Catalysed by precorrin-2 dehydrogenase: Q5W13_08090.
8) Sirohydrochlorin <=> Siroheme. Reaction R02864.

Leucine biosynthesis, 2-oxoisovalerate => 2-oxoisocaproate (module M00432, partly present):
1) 3-Methyl-2-oxobutanoic acid + Acetyl-CoA <=> alpha-Isopropylmalate. alpha-Isopropylmalate + CoA <=> Acetyl-CoA + 3-Methyl-2-oxobutanoic acid + H2O (R01213, EC 2.3.3.13). Catalysed by 2-isopropylmalate synthase: Q5W13_17575.
2) alpha-Isopropylmalate <=> (2R,3S)-3-Isopropylmalate. alpha-Isopropylmalate <=> 2-Isopropylmaleate + H2O (R03968, EC 4.2.1.33). Catalysed by 3-isopropylmalate/(R)-2-methylmalate dehydratase small subunit: leuD (Q5W13_22050). Then: (2R,3S)-3-Isopropylmalate <=> 2-Isopropylmaleate + H2O (R04001, EC 4.2.1.33). Catalysed by 3-isopropylmalate/(R)-2-methylmalate dehydratase small subunit: leuD.
3) (2R,3S)-3-Isopropylmalate => 4-Methyl-2-oxopentanoate. (2R,3S)-3-Isopropylmalate + NAD+ <=> (2S)-2-Isopropyl-3-oxosuccinate + NADH + H+ (R04426, EC 1.1.1.85). Catalysed by 3-isopropylmalate dehydrogenase: leuB (Q5W13_22060). Then: 4-Methyl-2-oxopentanoate + CO2 <=> (2S)-2-Isopropyl-3-oxosuccinate (R01652). Non-enzymatic.

Glyoxylate cycle (module M00012, partly present):
1) Acetyl-CoA + Oxaloacetate <=> Citrate. Citrate + CoA <=> Acetyl-CoA + H2O + Oxaloacetate (R00351, EC 2.3.3.1). Catalysed by citrate synthase: Q5W13_12575.
2) Citrate <=> cis-Aconitate. Reaction R01325.
3) cis-Aconitate <=> Isocitrate. Reaction R01900.
4) Isocitrate <=> Glyoxylate. Isocitrate <=> Succinate + Glyoxylate (R00479, EC 4.1.3.1). Catalysed by isocitrate/methylisocitrate lyase: Q5W13_15930.
5) Acetyl-CoA + Glyoxylate <=> (S)-Malate. (S)-Malate + CoA <=> Acetyl-CoA + H2O + Glyoxylate (R00472, EC 2.3.3.9). Catalysed by malate synthase: aceB (Q5W13_15925).
6) (S)-Malate <=> Oxaloacetate. Reaction R00342.

Pantothenate biosynthesis, valine/L-aspartate => pantothenate (module M00119, partly present):
1) L-Valine <=> 3-Methyl-2-oxobutanoic acid. Reaction R01214 (Q5W13_14075, Q5W13_18560), as in step 5 of module M00019.
2) 3-Methyl-2-oxobutanoic acid <=> 2-Dehydropantoate. 5,10-Methylenetetrahydrofolate + 3-Methyl-2-oxobutanoic acid + H2O <=> Tetrahydrofolate + 2-Dehydropantoate (R01226, EC 2.1.2.11). Catalysed by 3-methyl-2-oxobutanoate hydroxymethyltransferase: panB (Q5W13_17620).
3) 2-Dehydropantoate <=> (R)-Pantoate. Reaction R02472.
4) New starting compound: L-Aspartate <=> beta-Alanine. Reaction R00489.
5) (R)-Pantoate + beta-Alanine <=> Pantothenate. ATP + (R)-Pantoate + beta-Alanine <=> AMP + Diphosphate + Pantothenate (R02473, EC 6.3.2.1). Catalysed by pantoate--beta-alanine ligase: panC (Q5W13_06910).

Ornithine-ammonia cycle (module M00978, partly present):
1) Ammonia <=> L-Glutamine. ATP + L-Glutamate + Ammonia <=> ADP + Orthophosphate + L-Glutamine (R00253, EC 6.3.1.2). Catalysed by glutamine synthetase: Q5W13_13930.
2) L-Glutamine <=> Carbamoyl phosphate. 2 ATP + L-Glutamine + HCO3- + H2O <=> 2 ADP + Orthophosphate + L-Glutamate + Carbamoyl phosphate (R00575, EC 6.3.5.5). Catalysed by carbamoyl-phosphate synthase large subunit: Q5W13_05485, carB (Q5W13_16855); carbamoyl-phosphate synthase small subunit: carA (Q5W13_12560).
3) Carbamoyl phosphate <=> L-Citrulline. Reaction R01398.
4) L-Citrulline <=> N-(L-Arginino)succinate. Reaction R01954.
5) N-(L-Arginino)succinate <=> L-Arginine. N-(L-Arginino)succinate <=> Fumarate + L-Arginine (R01086, EC 4.3.2.1). Catalysed by argininosuccinate lyase: argH (Q5W13_06055).
6) L-Arginine <=> CO2 + Ammonia. Reaction R13308.

Zeaxanthin biosynthesis, lycopene => beta-carotene => zeaxanthin (module M01045, partly present):
1) Lycopene <=> gamma-Carotene. Reaction R05341.
2) gamma-Carotene <=> beta-Carotene. Reaction R03824.
3) beta-Carotene <=> beta-Cryptoxanthin. beta-Carotene + 2 Reduced ferredoxin + H+ + Oxygen <=> beta-Cryptoxanthin + 2 Oxidized ferredoxin + H2O (R07558, EC 1.14.15.24). Catalysed by beta-carotene 3-hydroxylase: Q5W13_14890.
4) beta-Cryptoxanthin <=> Zeaxanthin. beta-Cryptoxanthin + 2 Reduced ferredoxin + H+ + Oxygen <=> Zeaxanthin + 2 Oxidized ferredoxin + H2O (R07559, EC 1.14.15.24). Catalysed by beta-carotene 3-hydroxylase: Q5W13_14890.

Further reactions:
- OPC8-CoA <=> trans-2-Enoyl-OPC8-CoA. OPC8-CoA + FAD <=> trans-2-Enoyl-OPC8-CoA + FADH2 (R07888, EC 1.3.3.6). Catalysed by acyl-CoA oxidase: Q5W13_11800.
- 3-Oxo-OPC8-CoA <=> OPC6-CoA. OPC6-CoA + Acetyl-CoA <=> CoA + 3-Oxo-OPC8-CoA (R07891, EC 2.3.1.16). Catalysed by acetyl-CoA acyltransferase: Q5W13_16705.
- OPC6-CoA <=> trans-2-Enoyl-OPC6-CoA. OPC6-CoA + FAD <=> trans-2-Enoyl-OPC6-CoA + FADH2 (R07892, EC 1.3.3.6). Catalysed by acyl-CoA oxidase: Q5W13_11800.
- 3-Oxo-OPC6-CoA <=> OPC4-CoA. OPC4-CoA + Acetyl-CoA <=> CoA + 3-Oxo-OPC6-CoA (R07895, EC 2.3.1.16). Catalysed by acetyl-CoA acyltransferase: Q5W13_16705.
- OPC4-CoA <=> trans-2-Enoyl-OPC4-CoA. OPC4-CoA + FAD <=> trans-2-Enoyl-OPC4-CoA + FADH2 (R07896, EC 1.3.3.6). Catalysed by acyl-CoA oxidase: Q5W13_11800.
- 3-Oxo-OPC4-CoA <=> (+)-7-Isojasmonic acid CoA. (+)-7-Isojasmonic acid CoA + Acetyl-CoA <=> CoA + 3-Oxo-OPC4-CoA (R07899, EC 2.3.1.16). Catalysed by acetyl-CoA acyltransferase: Q5W13_16705.
- Geranylgeranyl diphosphate <=> Prephytoene diphosphate. 2 Geranylgeranyl diphosphate <=> Diphosphate + Prephytoene diphosphate (R02065, EC 2.5.1.32). Catalysed by 15-cis-phytoene synthase: Q5W13_14895.
- Prephytoene diphosphate <=> 15-cis-Phytoene. Prephytoene diphosphate <=> Diphosphate + 15-cis-Phytoene (R04218, EC 2.5.1.32). Catalysed by 15-cis-phytoene synthase: Q5W13_14895.
- Acetyl-CoA <=> Acetoacetyl-CoA. 2 Acetyl-CoA <=> CoA + Acetoacetyl-CoA (R00238, EC 2.3.1.16, 2.3.1.9). Catalysed by acetyl-CoA C-acetyltransferase: Q5W13_02000; acetyl-CoA acyltransferase: Q5W13_16705.
- (S)-3-Hydroxy-3-methylglutaryl-CoA <=> (R)-Mevalonate. (R)-Mevalonate + CoA + 2 NAD+ <=> (S)-3-Hydroxy-3-methylglutaryl-CoA + 2 NADH + 2 H+ (R02081, EC 1.1.1.88). Catalysed by hydroxymethylglutaryl-CoA reductase: Q5W13_05815.
- (R)-Mevalonate <=> (R)-5-Phosphomevalonate. ATP + (R)-Mevalonate <=> ADP + (R)-5-Phosphomevalonate (R02245, EC 2.7.1.36). Catalysed by mevalonate kinase: Q5W13_06110.
- Isopentenyl diphosphate <=> Dimethylallyl diphosphate (R01123, EC 5.3.3.2). Catalysed by isopentenyl-diphosphate Delta-isomerase: idi (Q5W13_02900).
- Chorismate <=> Isochorismate (R01717, EC 5.4.4.2). Catalysed by isochorismate synthase: Q5W13_18840.
- 2-Succinylbenzoate <=> 2-Succinylbenzoyl-CoA. ATP + 2-Succinylbenzoate + CoA <=> AMP + Diphosphate + 2-Succinylbenzoyl-CoA (R04030, EC 6.2.1.26). Catalysed by o-succinylbenzoate---CoA ligase: Q5W13_18900.
- 1,4-Dihydroxy-2-naphthoyl-CoA <=> 1,4-Dihydroxy-2-naphthoate. 1,4-Dihydroxy-2-naphthoyl-CoA + H2O <=> 1,4-Dihydroxy-2-naphthoate + CoA (R07262, EC 3.1.2.28). Catalysed by 1,4-dihydroxy-2-naphthoyl-CoA hydrolase: Q5W13_18835.
- 1-(5-Phospho-D-ribosyl)-ATP <=> Phosphoribosyl-AMP. 1-(5-Phospho-D-ribosyl)-ATP + H2O <=> Phosphoribosyl-AMP + Diphosphate (R04035, EC 3.6.1.31). Catalysed by phosphoribosyl-AMP cyclohydrolase / phosphoribosyl-ATP pyrophosphohydrolase: hisIE (Q5W13_21315).
- Phosphoribosyl-AMP <=> 5-(5-Phospho-D-ribosylaminoformimino)-1-(5-phosphoribosyl)-imidazole-4-carboxamide. Phosphoribosyl-AMP + H2O <=> 5-(5-Phospho-D-ribosylaminoformimino)-1-(5-phosphoribosyl)-imidazole-4-carboxamide (R04037, EC 3.5.4.19). Catalysed by phosphoribosyl-AMP cyclohydrolase / phosphoribosyl-ATP pyrophosphohydrolase: hisIE.
- 5-(5-Phospho-D-ribosylaminoformimino)-1-(5-phosphoribosyl)-imidazole-4-carboxamide <=> N-(5'-Phospho-D-1'-ribulosylformimino)-5-amino-1-(5''-phospho-D-ribosyl)-4-imidazolecarboxamide (R04640, EC 5.3.1.16). Catalysed by phosphoribosylformimino-5-aminoimidazole carboxamide ribotide isomerase: hisA (Q5W13_21330).
- N-(5'-Phospho-D-1'-ribulosylformimino)-5-amino-1-(5''-phospho-D-ribosyl)-4-imidazolecarboxamide <=> D-erythro-1-(Imidazol-4-yl)glycerol 3-phosphate. N-(5'-Phospho-D-1'-ribulosylformimino)-5-amino-1-(5''-phospho-D-ribosyl)-4-imidazolecarboxamide + L-Glutamine <=> D-erythro-1-(Imidazol-4-yl)glycerol 3-phosphate + 1-(5'-Phosphoribosyl)-5-amino-4-imidazolecarboxamide + L-Glutamate (R04558, EC 4.3.2.10). Catalysed by imidazole glycerol-phosphate synthase subunit HisF: hisF (Q5W13_21325).
- 3-(Imidazol-4-yl)-2-oxopropyl phosphate <=> L-Histidinol phosphate. L-Histidinol phosphate + 2-Oxoglutarate <=> 3-(Imidazol-4-yl)-2-oxopropyl phosphate + L-Glutamate (R03243, EC 2.6.1.9). Catalysed by histidinol-phosphate aminotransferase: Q5W13_14340, hisC (Q5W13_21345).
- Glyoxylate + L-Glutamate <=> 2-Oxoglutarate + Glycine. Glycine + 2-Oxoglutarate <=> Glyoxylate + L-Glutamate (R00372, EC 2.6.1.44). Catalysed by alanine-glyoxylate transaminase / serine-glyoxylate transaminase / serine-pyruvate transaminase: Q5W13_15940.
- L-Serine + Glyoxylate <=> Hydroxypyruvate + Glycine (R00588, EC 2.6.1.45). Catalysed by alanine-glyoxylate transaminase / serine-glyoxylate transaminase / serine-pyruvate transaminase: Q5W13_15940.
- Hydroxypyruvate <=> D-Glycerate. D-Glycerate + NAD+ <=> Hydroxypyruvate + NADH + H+ (R01388, EC 1.1.1.26, 1.1.1.81). Catalysed by glyoxylate reductase: Q5W13_21025; glyoxylate/hydroxypyruvate reductase: Q5W13_21070.
- Hydroxypyruvate <=> D-Glycerate. D-Glycerate + NADP+ <=> Hydroxypyruvate + NADPH + H+ (R01392, EC 1.1.1.79, 1.1.1.81). Catalysed by glyoxylate/hydroxypyruvate reductase: Q5W13_21070.
- Glycine <=> Ammonia. Glycine + Tetrahydrofolate + NAD+ <=> 5,10-Methylenetetrahydrofolate + Ammonia + CO2 + NADH + H+ (R01221, EC 1.4.1.27). Catalysed by dihydrolipoyl dehydrogenase: lpdA (Q5W13_02330); glycine cleavage system T protein (aminomethyltransferase): gcvT (Q5W13_02055); glycine cleavage system H protein: gcvH (Q5W13_11840).
- L-Proline <=> L-Prolyl-[pcp]. L-Proline + Peptidyl-carrier protein + ATP <=> L-Prolyl-[pcp] + AMP + Diphosphate (R06746, EC 6.2.1.53). Catalysed by L-proline---[L-prolyl-carrier protein] ligase: Q5W13_23385.
- 2,5-Diamino-6-(5-phospho-D-ribosylamino)pyrimidin-4(3H)-one <=> 5-Amino-6-(5'-phosphoribosylamino)uracil. 2,5-Diamino-6-(5-phospho-D-ribosylamino)pyrimidin-4(3H)-one + H2O <=> 5-Amino-6-(5'-phosphoribosylamino)uracil + Ammonia (R03459, EC 3.5.4.26). Catalysed by diaminohydroxyphosphoribosylaminopyrimidine deaminase / 5-amino-6-(5-phosphoribosylamino)uracil reductase: ribD (Q5W13_17270).
- 5-Amino-6-(5'-phosphoribosylamino)uracil <=> 5-Amino-6-(5'-phospho-D-ribitylamino)uracil. 5-Amino-6-(5'-phospho-D-ribitylamino)uracil + NADP+ <=> 5-Amino-6-(5'-phosphoribosylamino)uracil + NADPH + H+ (R03458, EC 1.1.1.193). Catalysed by diaminohydroxyphosphoribosylaminopyrimidine deaminase / 5-amino-6-(5-phosphoribosylamino)uracil reductase: ribD.
- 6,7-Dimethyl-8-(D-ribityl)lumazine <=> Riboflavin. 2 6,7-Dimethyl-8-(D-ribityl)lumazine <=> Riboflavin + 5-Amino-6-(1-D-ribitylamino)uracil (R00066, EC 2.5.1.9). Catalysed by riboflavin synthase: Q5W13_07930.
- Riboflavin <=> FMN. ATP + Riboflavin <=> ADP + FMN (R00549, EC 2.7.1.26). Catalysed by riboflavin kinase / FMN adenylyltransferase: Q5W13_06480.
- FMN <=> FAD. ATP + FMN <=> Diphosphate + FAD (R00161, EC 2.7.7.2). Catalysed by riboflavin kinase / FMN adenylyltransferase: Q5W13_06480.
- 1,4-Dihydroxy-2-naphthoate + all-trans-Polyprenyl diphosphate <=> Demethylmenaquinol. all-trans-Polyprenyl diphosphate + 1,4-Dihydroxy-2-naphthoate <=> Demethylmenaquinol + Diphosphate + CO2 (R10757, EC 2.5.1.74). Catalysed by 1,4-dihydroxy-2-naphthoate polyprenyltransferase: menA (Q5W13_18865).
- D-Fructose 6-phosphate <=> D-Mannose 6-phosphate. D-Mannose 6-phosphate <=> D-Fructose 6-phosphate (R00772, EC 5.3.1.8). Catalysed by mannose-6-phosphate isomerase: Q5W13_02890, Q5W13_09735.
- Anthraniloyl-CoA <=> 2-Methylquinolin-4-ol. Anthraniloyl-CoA + 2 Malonyl-CoA <=> 2-Methylquinolin-4-ol + 3 CO2 + 3 CoA (R12049, EC 2.3.1.-). Catalysed by acyl carrier protein: Q5W13_10275.
- Indoleglycerol phosphate <=> Indole. Indoleglycerol phosphate <=> Indole + D-Glyceraldehyde 3-phosphate (R02340, EC 4.2.1.20). Catalysed by tryptophan synthase alpha chain: trpA; tryptophan synthase beta chain: trpB.
- L-Methionine <=> S-Adenosyl-L-methionine. Orthophosphate + Diphosphate + S-Adenosyl-L-methionine <=> ATP + L-Methionine + H2O (R00177, EC 2.5.1.6). Catalysed by S-adenosylmethionine synthetase: metK (Q5W13_04180).
- 2-Dehydro-3-deoxy-D-arabino-heptonate 7-phosphate <=> 3-Dehydroquinate. 2-Dehydro-3-deoxy-D-arabino-heptonate 7-phosphate <=> 3-Dehydroquinate + Orthophosphate (R03083, EC 4.2.3.4). Catalysed by 3-dehydroquinate synthase: Q5W13_02155, aroB (Q5W13_21455).
- 3-Dehydroquinate <=> 3-Dehydroshikimate. 3-Dehydroquinate <=> 3-Dehydroshikimate + H2O (R03084, EC 4.2.1.10). Catalysed by 3-dehydroquinate dehydratase II: aroQ (Q5W13_02345).
- Shikimate <=> Shikimate 3-phosphate. ATP + Shikimate <=> ADP + Shikimate 3-phosphate (R02412, EC 2.7.1.71). Catalysed by shikimate kinase: Q5W13_15155.
- ADP-glucose <=> Amylose. ADP-glucose + Amylose <=> ADP + Amylose (R02421, EC 2.4.1.21). Catalysed by starch synthase: Q5W13_06905, Q5W13_12570.
- Amylose <=> Starch (R02110, EC 2.4.1.18). Catalysed by 1,4-alpha-glucan branching enzyme: Q5W13_00440.
- L-Serine <=> O-Acetyl-L-serine. L-Serine + Acetyl-CoA <=> O-Acetyl-L-serine + CoA (R00586, EC 2.3.1.30). Catalysed by serine O-acetyltransferase: Q5W13_09875, epsC (Q5W13_21155).
- L-Homoserine <=> O-Phospho-L-homoserine. ATP + L-Homoserine <=> ADP + O-Phospho-L-homoserine (R01771, EC 2.7.1.39). Catalysed by homoserine kinase type II: Q5W13_19980.
- O-Phospho-L-homoserine <=> L-Threonine. O-Phospho-L-homoserine + H2O <=> L-Threonine + Orthophosphate (R01466, EC 4.2.3.1). Catalysed by threonine synthase: thrC (Q5W13_02045), Q5W13_07980, Q5W13_07985.
- alpha-Carotene <=> Zeinoxanthin. alpha-Carotene + 2 Reduced ferredoxin + H+ + Oxygen <=> Zeinoxanthin + 2 Oxidized ferredoxin + H2O (R07530, EC 1.14.15.24). Catalysed by beta-carotene 3-hydroxylase: Q5W13_14890.
- Canthaxanthin <=> Phoenicoxanthin. Canthaxanthin + 2 Reduced ferredoxin + H+ + Oxygen <=> Phoenicoxanthin + 2 Oxidized ferredoxin + H2O (R07568, EC 1.14.15.24). Catalysed by beta-carotene 3-hydroxylase: Q5W13_14890.
- Phoenicoxanthin <=> Astaxanthin. Phoenicoxanthin + 2 Reduced ferredoxin + H+ + Oxygen <=> Astaxanthin + 2 Oxidized ferredoxin + H2O (R07572, EC 1.14.15.24). Catalysed by beta-carotene 3-hydroxylase: Q5W13_14890.
- Phenylpyruvate <=> L-Phenylalanine. L-Phenylalanine + 2-Oxoglutarate <=> Phenylpyruvate + L-Glutamate (R00694, EC 2.6.1.1, 2.6.1.9). Catalysed by aspartate aminotransferase: Q5W13_03325, Q5W13_03630; histidinol-phosphate aminotransferase: Q5W13_14340, hisC.
- L-Histidine => Hercynine. L-Histidine + 3 S-Adenosyl-L-methionine + H+ <=> Hercynine + 3 S-Adenosyl-L-homocysteine (R01169, EC 2.1.1.44). Catalysed by L-histidine Nalpha-methyltransferase: egtD (Q5W13_04260).
- trans,trans-Farnesyl diphosphate <=> di-trans,poly-cis-Undecaprenyl diphosphate. trans,trans-Farnesyl diphosphate + 8 Isopentenyl diphosphate <=> di-trans,poly-cis-Undecaprenyl diphosphate + 8 Diphosphate (R06447, EC 2.5.1.31). Catalysed by undecaprenyl diphosphate synthase: Q5W13_12160.
- trans,trans-Farnesyl diphosphate <=> all-trans-Octaprenyl diphosphate. trans,trans-Farnesyl diphosphate + 5 Isopentenyl diphosphate <=> all-trans-Octaprenyl diphosphate + 5 Diphosphate (R09248, EC 2.5.1.90). Catalysed by octaprenyl-diphosphate synthase: Q5W13_03995.
- Acetyl-CoA <=> Malonyl-CoA. ATP + Acetyl-CoA + HCO3- <=> ADP + Orthophosphate + Malonyl-CoA (R00742, EC 6.4.1.2). Catalysed by acetyl-CoA carboxylase, biotin carboxylase subunit: accC (Q5W13_07900); acetyl-CoA carboxylase biotin carboxyl carrier protein: accB (Q5W13_07905).
- Acetate <=> Acetyl-CoA. ATP + Acetate + CoA <=> AMP + Diphosphate + Acetyl-CoA (R00235, EC 6.2.1.1). Catalysed by acetyl-CoA synthetase: acs (Q5W13_23835).
- Propanoyl-CoA + Acetyl-CoA <=> 2-Methylacetoacetyl-CoA. Propanoyl-CoA + Acetyl-CoA <=> CoA + 2-Methylacetoacetyl-CoA (R00927, EC 2.3.1.16). Catalysed by acetyl-CoA acyltransferase: Q5W13_16705.
- cis-beta-D-Glucosyl-2-hydroxycinnamate <=> cis-2-Hydroxycinnamate. cis-beta-D-Glucosyl-2-hydroxycinnamate + H2O <=> cis-2-Hydroxycinnamate + D-Glucose (R04998, EC 3.2.1.21). Catalysed by beta-glucosidase: Q5W13_03820.
